Thiamine metabolism in Staphylococcus pasteuri SP1
Subsystem of AGORA 1.03 Staphylococcus pasteuri SP1, a genome-scale metabolic model of Staphylococcus pasteuri SP1. It holds 10 reactions and 15 genes.

- Glycine + O2 => Hydrogen peroxide + Iminoglycine in the cytosol. Glycine oxidase, encoded by g.208650.CDS.1034.
- Glycine + H2O + O2 => glyoxylate + Hydrogen peroxide + Ammonium in the cytosol. GLYO1, encoded by g.208650.CDS.1034.
- ATP + L-cysteine + 1-deoxy-D-xylulose 5-phosphate + L-tyrosine => 4-Hydroxy-benzyl alcohol + 4-Methyl-5-(2-phosphoethyl)-thiazole + L-alanine + AMP + CO2 + H2O + H+ + Diphosphate in the cytosol. thiazole phosphate synthesis, encoded by g.208650.CDS.387 and g.208650.CDS.981 and g.208650.CDS.1911 and unknown gene and g.208650.CDS.1749 and (g.208650.CDS.674 or g.208650.CDS.72).
- 2-Methyl-4-amino-5-hydroxymethylpyrimidine diphosphate + 4-Methyl-5-(2-phosphoethyl)-thiazole + H+ => Diphosphate + Thiamin monophosphate in the cytosol. thiamine-phosphate diphosphorylase (EC 2.5.1.3), encoded by g.208650.CDS.1 or g.208650.CDS.1423.
- ATP + Thiamin monophosphate => ADP + Thiamine diphosphate in the cytosol. thiamine-phosphate kinase (EC 2.7.4.16), encoded by g.208650.CDS.1339.
- ATP + Thiamin => AMP + H+ + Thiamine diphosphate in the cytosol. Thiamin Pyrophosphokinase (Ec 2.7.6.2), encoded by g.208650.CDS.2220.
- H2O + Thiamin => 4-Amino-5-hydroxymethyl-2-methylpyrimidine + 4-Methyl-5-(2-hydroxyethyl)-thiazole + H+ in the cytosol. thiaminase (EC 3.5.99.2), encoded by g.208650.CDS.1799.
- 4-Amino-5-hydroxymethyl-2-methylpyrimidine + ATP => 4-Amino-2-methyl-5-phosphomethylpyrimidine + ADP + H+ in the cytosol. hydroxymethylpyrimidine kinase (ATP) (EC 2.7.1.49), encoded by g.208650.CDS.213 or g.208650.CDS.1002.
- 4-Amino-2-methyl-5-phosphomethylpyrimidine + ATP => 2-Methyl-4-amino-5-hydroxymethylpyrimidine diphosphate + ADP in the cytosol. phosphomethylpyrimidine kinase (EC 2.7.4.7), encoded by g.208650.CDS.213 or g.208650.CDS.1002.
- 4-Methyl-5-(2-hydroxyethyl)-thiazole + ATP => 4-Methyl-5-(2-phosphoethyl)-thiazole + ADP + H+ in the cytosol. hydroxyethylthiazole kinase (EC 2.7.1.50), encoded by g.208650.CDS.130.